Oxidative Phosphorylation in Bacillus thuringiensis
Subsystem of KBase model GCF_001420855.1, a genome-scale metabolic model of Bacillus thuringiensis. It holds 12 reactions and 25 genes.
The model file names no subsystems; reactions are grouped by the subsystem or pathway that their identifiers have in BiGG, VMH, KEGG or MetaCyc, so a group may be only a fragment of its pathway.

1. hydrogenase (ubiquinone-8: 2 protons) (rxn10118_c0), EC 1.18.99.1
   2 H+ [cytosol] + H2 [cytosol] + Ubiquinone-8 [cytosol] → 2 H+ [extracellular space] + Ubiquinol-8 [cytosol]
   Genes: AQ980_RS03160 and AQ980_RS20140 and AQ980_RS05750

2. succinate dehyrdogenase (rxn10126_c0)
   FADH2 + Ubiquinone-8 → FAD + H+ + Ubiquinol-8  (cytosol)
   Genes: (AQ980_RS07200 and AQ980_RS07195) or AQ980_RS07190

3. quinone reductase (rxn08976_c0), EC 1.6.5.2, 1.6.5.3
   NADH + H+ + 2-Demethylmenaquinone 8 → NAD + 2-Demethylmenaquinol 8  (cytosol)
   Genes: (AQ980_RS04720 and AQ980_RS05075 and AQ980_RS04080 and AQ980_RS23165) or AQ980_RS16705

4. NADH dehydrogenase (demethylmenaquinone-8 & 2.8 protons) (rxn10124_c0), EC 1.6.5.3
   NADH [cytosol] + 3.8 H+ [cytosol] + 2-Demethylmenaquinone 8 [cytosol] ⇌ NAD [cytosol] + 2.8 H+ [extracellular space] + 2-Demethylmenaquinol 8 [cytosol]
   Genes: AQ980_RS19640

5. lactate oxidation (rxn08792_c0), EC 1.1.2.3
   L-Lactate + Ubiquinone-8 → Pyruvate + Ubiquinol-8  (cytosol)
   Genes: AQ980_RS04420 and AQ980_RS05365 and AQ980_RS20205

6. Nitrate reductase (Ubiquinol-8) (rxn10120_c0), EC 1.7.99.4
   2 H+ [cytosol] + Nitrate [cytosol] + Ubiquinol-8 [cytosol] → H2O [cytosol] + 2 H+ [extracellular space] + Nitrite [cytosol] + Ubiquinone-8 [cytosol]
   Genes: AQ980_RS18825 and AQ980_RS18815 and AQ980_RS18810 and AQ980_RS18820

7. Nitrate reductase (Menaquinol-8) (rxn10121_c0)
   2 H+ [cytosol] + Nitrate [cytosol] + Menaquinol 8 [cytosol] ⇌ H2O [cytosol] + 2 H+ [extracellular space] + Nitrite [cytosol] + Menaquinone 8 [cytosol]
   Genes: AQ980_RS18745 or (AQ980_RS18825 and AQ980_RS18815 and AQ980_RS18810 and AQ980_RS18820)

8. NADH dehydrogenase (menaquinone-8 & 0 protons) (rxn08971_c0), EC 1.6.5.3
   NADH + H+ + Menaquinone 8 → NAD + Menaquinol 8  (cytosol)
   Genes: (AQ980_RS04720 and AQ980_RS05075 and AQ980_RS04080 and AQ980_RS23165) or AQ980_RS16705

9. cytochrome oxidase bd (menaquinol-8: 2 protons) (rxn10806_c0)
   0.5 O2 [cytosol] + 2 H+ [cytosol] + Menaquinol 8 [cytosol] → H2O [cytosol] + 2 H+ [extracellular space] + Menaquinone 8 [cytosol]
   Genes: (AQ980_RS03160 and AQ980_RS20140 and AQ980_RS05750) or (AQ980_RS03155 and AQ980_RS05745 and AQ980_RS20135 and AQ980_RS09830) or AQ980_RS07190

10. NADH dehydrogenase (menaquinone-8 & 2 protons) (rxn10123_c0), EC 1.6.5.3
   NADH [cytosol] + 3 H+ [cytosol] + Menaquinone 8 [cytosol] → NAD [cytosol] + 2 H+ [extracellular space] + Menaquinol 8 [cytosol]
   Genes: AQ980_RS19640

11. glycerol-3-phosphate dehydrogenase (menaquinone-8) (rxn08557_c0), EC 1.1.99.5
   Glycerol-3-phosphate + Menaquinone 8 → Glycerone-phosphate + Menaquinol 8  (cytosol)
   Genes: AQ980_RS24520

12. L-Lactate dehydrogenase (menaquinone) (rxn08793_c0), EC 1.1.2.3
   L-Lactate + Menaquinone 8 → Pyruvate + Menaquinol 8  (cytosol)
   Genes: AQ980_RS04420 and AQ980_RS05365 and AQ980_RS20205

Genes: AQ980_RS03160, AQ980_RS20140, AQ980_RS05750, AQ980_RS07200, AQ980_RS07195, AQ980_RS07190, AQ980_RS04720, AQ980_RS05075, AQ980_RS04080, AQ980_RS23165, AQ980_RS16705, AQ980_RS04420, AQ980_RS05365, AQ980_RS20205, AQ980_RS19640, AQ980_RS24520, AQ980_RS18745, AQ980_RS18825, AQ980_RS18815, AQ980_RS18810, AQ980_RS18820, AQ980_RS03155, AQ980_RS05745, AQ980_RS20135, AQ980_RS09830